One subsystem of S1SBMLmodel (Benjamin-Reyes-S/MitoCore-curation-workflow), a genome-scale metabolic model of Homo sapiens: 3 reactions and 4 genes.

1. HOXG Heme + 3 NADPH + 3 Oxygen --> Globin + Biliverdin + CO + Fe2+ + 3 NADP + 3 H2O, EC 1.14.99.3
   3 Oxygen + 5 H + 3 NADPH + Heme -> 3 H2O + 3 NADP + Biliverdin + CO + Fe2  (cytosol)
   Genes: HMOX1 or HMOX2
   KEGG R00311

2. BILIRED Biliverdin + NADPH + H+ --> Bilirubin + NADP+, EC 1.3.1.24
   H + NADPH + Biliverdin -> NADP + Bilirubin  (cytosol)
   Genes: BLVRB
   KEGG R02393

3. BILIRED2 MitoCore Biliverdin + NADH + H+ --> Bilirubin + NAD+, EC 1.3.1.24
   H + NADH + Biliverdin -> NAD + Bilirubin  (cytosol)
   Genes: BLVRA
   KEGG R02391

Subsystem: Haem Degradation